# Cardiolipin Biosynthesis CL(10:0/14:0/23:1(11Z)/25:1(11Z)) (SMP0003459, PW004257)

Organism: Saccharomyces cerevisiae
Category: Metabolite Pathway / Metabolic

## Reactions
1. Hydrogen Ion + Glycerone phosphate + NADPH => NADP + Glycerol 3-phosphate
2. (2E)-Hexadecenoyl-CoA + Glycerol 3-phosphate => Coenzyme A + 1-palmitoylglycerol 3-phosphate; catalysed by Glycerol-3-phosphate O-acyltransferase (GPT2, SCT1)
3. Palmityl-CoA + 1-palmitoylglycerol 3-phosphate => Coenzyme A + PA(10:0/14:0); catalysed by oleoyl-CoA: lysophosphatidate acyltransferase (LOA1, ALE1, TGL4, SLC1, TGL5)
4. Transport: PA(10:0/14:0) [Mitochondrial Outer Membrane] => PA(10:0/14:0) [Inner Membrane]; transporter: Ups1/Mdm35p heterodimer (UPS1, MDM35)
5. Transport: PA(10:0/14:0) [Endoplasmic Reticulum] => PA(10:0/14:0) [Mitochondrial Outer Membrane]; transporter: ERMES COMPLEX (MMM1, MDM12, MDM10, MDM34)
6. PA(10:0/14:0) + Cytidine triphosphate + Hydrogen Ion => CDP-DG(10:0/14:0) + Pyrophosphate; catalysed by Phosphatidate cytidylyltransferase (CDS1, TAM41); EC 2.7.7.41
7. CDP-DG(10:0/14:0) + Glycerol 3-phosphate => Cytidine monophosphate + PGP(16:0/16:0) + Hydrogen Ion; catalysed by CDP-diacylglycerol--glycerol-3-phosphate 3-phosphatidyltransferase (PGS1); EC 2.7.8.5
8. Water + PGP(16:0/16:0) => PG(16:0/16:0) + Phosphate; catalysed by Phosphatidylglycerophosphatase GEP4, mitochondrial (GEP4); EC 3.1.3.27
9. PG(16:0/16:0) + CDP-DG(23:1(11Z)/25:1(11Z)) => Cytidine monophosphate + CL(10:0/14:0/23:1(11Z)/25:1(11Z)) + Hydrogen Ion; catalysed by Cardiolipin synthase (CMP-forming) (CRD1); EC 2.7.8.41
10. CL(10:0/14:0/23:1(11Z)/25:1(11Z)) => CL(10:0/14:0/23:1(11Z)/25:1(11Z)) (the change is not specified)
11. CL(10:0/14:0/23:1(11Z)/25:1(11Z)) => 1-MLCL(0:0/16:0/16:0/16:0); catalysed by lipase Cldp1 (CENPK1137D_3078)
12. 1-MLCL(0:0/16:0/16:0/16:0) => 2-MLCL(16:0/16:0/16:0/0:0)
13. 2-MLCL(16:0/16:0/16:0/0:0) => 2-MLCL(16:0/16:0/16:0/0:0) (the change is not specified)
14. 2-MLCL(16:0/16:0/16:0/0:0) => CL(10:0/14:0/23:1(11Z)/25:1(11Z)); catalysed by transacylase Taz1p (CENPK1137D_1833)

## Proteins
Glycerol-3-phosphate O-acyltransferase 2 (GPT2, P36148); Glycerol-3-phosphate O-acyltransferase 1 (SCT1, P32784); acyl-CoA:lyso-phospholipid acyltransferase (ALE1, Q08548); Probable 1-acyl-sn-glycerol-3-phosphate acyltransferase (SLC1, P33333); Lipase 4 (TGL4, P36165); Lysophosphatidic acid:oleoyl-CoA acyltransferase 1 (LOA1, Q06508); Lipase 5 (TGL5, Q12043); CDP-diacylglycerol--glycerol-3-phosphate 3-phosphatidyltransferase (PGS1, P25578); Phosphatidate cytidylyltransferase, mitochondrial (TAM41, P53230); Phosphatidylglycerophosphatase GEP4, mitochondrial (GEP4, P38812); Protein UPS1, mitochondrial (UPS1, Q05776); Mitochondrial distribution and morphology protein 34 (MDM34, P53083); Phosphatidate cytidylyltransferase (CDS1, P38221); Mitochondrial distribution and morphology protein 35 (MDM35, O60200); Maintenance of mitochondrial morphology protein 1 (MMM1, P41800); Mitochondrial distribution and morphology protein 10 (MDM10, P18409); Mitochondrial distribution and morphology protein 12 (MDM12, Q92328); Cardiolipin synthase (CMP-forming) (CRD1, Q07560); lipase Cldp1 (CENPK1137D_3078, N1P9W4); transacylase Taz1p (CENPK1137D_1833, N1NWI7)

## Metabolites
(2E)-Hexadecenoyl-CoA; 1-MLCL(0:0/16:0/16:0/16:0); 1-palmitoylglycerol 3-phosphate; 2-MLCL(16:0/16:0/16:0/0:0); CDP-DG(10:0/14:0); CDP-DG(23:1(11Z)/25:1(11Z)); CL(10:0/14:0/23:1(11Z)/25:1(11Z)); Coenzyme A; Cytidine monophosphate; Cytidine triphosphate; Glycerol 3-phosphate; Glycerone phosphate; Hydrogen Ion; NADP; NADPH; PA(10:0/14:0); PG(16:0/16:0); PGP(16:0/16:0); Palmityl-CoA; Phosphate; Pyrophosphate; Water

## Summary
The biosynthesis of cardiolipin (CL) begins in the endoplasmic reticulum. Glycerone phosphate interacts with an NADPH resulting in the release of NADP and glycerol 3-phosphate. Glycerol 3-phosphate reacts with glycerol-3-phosphate O-acyltransferase resulting in the release of 1-acyl-sn-glycerol 3-phosphate (lysophosphatidic acid or LysoPA). The resulting compound reacts with an acyl-CoA via lysophosphatidate acyltransferase, resulting in the release of a phosphatidic acid (PA or 1,2-diacyl-sn-glycerol 3-phosphate). Phosphatidic acid is transported to the mitochondrial outer membrane. Once in, it gets transported into the mitochondrial inner membrane. The phosphatidic acid reacts with cytidine triphosphate through a phosphatidate cytidyltransferase resulting in the release of a CDP-diacylglycerol (CDP-DG). The resulting compound reacts with a glycerol 3-phosphate through a CDP-diacylglycerol-glycerol-3-phosphate 3-phosphatidyltransferase resulting in the release of cytidine monophosphate and phosphatidylglycerophosphate (PGP). PGP reacts with phosphatidylglycerophosphatase GEP4 resulting in the release of phosphatidylglycerol (PG). PG reacts with a CDP-DG through a cardiolipin synthase resulting in the release of CL and cytidine monophosphate. Cardiolipin remodelling begins with the removal of an acyl chain to form 1-monolysocardiolipin (1-MLCL) via the lipase Cld1p. This is followed by the enzyme Taz1p transferring an acyl chain from a phospholipid (e.g. phosphatidylcholine) to reform cardiolipin.

## References
PMID 8196651, PMID 7961476, PMID 15210723, PMID 7476212, PMID 8789261, PMID 9169874, PMID 11544256, PMID 8196765, PMID 24374639, PMID 7608137, PMID 1332308, PMID 8972579, PMID 8203164